Escherichia coli str. K-12 substr. MG1655 (brsynth/rpExtractSink): seed:Central meta-cleavage pathway of aromatic compound degradation
Organism: Escherichia coli K-12
5 reactions and 3 genes.
The model file names no subsystems; reactions are grouped by the subsystem or pathway that their identifiers have in BiGG, VMH, KEGG or MetaCyc, so a group may be only a fragment of its pathway.

- H(+) + NADH + 3-(3-hydroxyphenyl)propanoate + O2 => H2O + NAD(+) + 3-(2,3-dihydroxyphenyl)propanoate in the cytoplasm. R63C1E6E3 (EC 1.14.13.127), encoded by MHPA_ECOLI. Rhea 24785, 24786; KEGG R06786; MetaNetX MNXR94903.
- O2 + 3-(2,3-dihydroxyphenyl)propanoate => H(+) + (2E,4Z)-2-hydroxy-6-oxononadienedioate in the cytoplasm. R80882ADF (EC 1.13.11.16), encoded by MHPB_ECOLI. KEGG R04376; MetaNetX MNXR100695.
- H(+) + NADH + 3-(3-hydroxyphenyl)-(2E)-propenoate + O2 => 3-(2,3-dihydroxyphenyl)-(2E)-propenoate + H2O + NAD(+) in the cytoplasm. R7D6D8E5C (EC 1.14.13.127), encoded by MHPA_ECOLI. Rhea 27846, 27847; KEGG R06787; MetaNetX MNXR94893.
- 3-(2,3-dihydroxyphenyl)-(2E)-propenoate + O2 => H(+) + (2E,4Z,7E)-2-hydroxy-6-oxonona-2,4,7-trienedioate in the cytoplasm. R4DD38B2B (EC 1.13.11.16), encoded by MHPB_ECOLI. KEGG R06788; MetaNetX MNXR97379.
- 4-hydroxy-2-oxopentanoate => pyruvate + acetaldehyde in the cytoplasm. RD7F35508 (EC 4.1.2.n4, 4.1.3.39), encoded by HOA_ECOLI. KEGG R00750; MetaNetX MNXR100679.

Genes: MHPB_ECOLI, MHPA_ECOLI, HOA_ECOLI